# Sulfur relay system - Dehalococcoides mccartyi CG5
KEGG pathway dmz04122
Organism: Dehalococcoides mccartyi CG5 (Prokaryotes > Bacteria > Chloroflexota > Dehalococcoides)
The steps and any description are KEGG's general ones. This genome's genes are matched to them by orthology.
Class: Genetic Information Processing > Folding, sorting and degradation

[Genes]
X794_01035: cysteine desulfurase [K04487; EC 2.8.1.7]
X794_03125: thiouridylase [K00566; EC 2.8.1.13]
